One subsystem of lane821s003037_bin.1.p (franciscozorrilla/soil_auxo), a genome-scale metabolic model of an organism or community that the file does not name: 13 reactions and 14 genes.
The model file names no subsystems; reactions are grouped by the subsystem or pathway that their identifiers have in BiGG, VMH, KEGG or MetaCyc, so a group may be only a fragment of its pathway.

- Cys Gly + H2O => L-Cysteine + Glycine in the cytosol. Alanyl aminopeptidase (cys-gly) (EC 3.4.11.1, 3.4.11.2, 3.4.11.23, 3.4.13.-, 3.4.13.18), encoded by NODE_18_length_121776_cov_490_178761_36 or NODE_3_length_614506_cov_532_112420_67 or NODE_5_length_507055_cov_421_790113_377.
- L-Cysteine + H2O => Hydrogen sulfide + Ammonium + Pyruvate in the cytosol. Cysteine Desulfhydrase (EC 4.4.1.1, 4.4.1.28, 4.4.1.8), encoded by NODE_1_length_1559792_cov_424_645268_867.
- O-Acetyl-L-serine + Hydrogen sulfide => Acetate + L-Cysteine + H+ in the cytosol. Cysteine synthase (EC 2.5.1.47, 2.5.1.65), encoded by NODE_1_length_1559792_cov_424_645268_141 or NODE_1_length_1559792_cov_424_645268_305.
- L-Cysteine <=> L-Alanine + Sulfur in the cytosol. Cysteine desulfurase, encoded by NODE_3_length_614506_cov_532_112420_67.
- 2-Oxoglutarate + L-Cysteine => L-Glutamate + Mercaptopyruvate in the cytosol. Cysteine transaminase (EC 2.6.1.1, 2.6.1.3), encoded by NODE_6_length_462789_cov_481_923985_272.
- Hydrogen cyanide + Mercaptopyruvate => H+ + Pyruvate + Thiocyanate in the cytosol. 3-mercaptopyruvate sulfurtransferase (EC 2.8.1.2), encoded by NODE_1_length_1559792_cov_424_645268_655.
- O-Acetyl-L-serine + Hydrogen sulfide => Acetate + L-Cysteine + H+ in the cytosol. Cysteine synthase (EC 2.5.1.47, 2.5.1.65), encoded by NODE_21_length_62508_cov_17_322500_11.
- 3'-Phosphoadenylyl sulfate + Reduced thioredoxin => 2 H+ + Adenosine 3',5'-bisphosphate + Sulfite + Oxidized thioredoxin in the cytosol. Phosphoadenylyl-sulfate reductase (thioredoxin) (EC 1.8.4.8), encoded by NODE_19_length_84922_cov_13_021262_10 or NODE_1_length_1559792_cov_424_645268_42 or NODE_4_length_526974_cov_500_803045_289.
- ATP + GTP + H2O + Sulfate => Adenosine 5'-phosphosulfate + GDP + Phosphate + Diphosphate in the cytosol. Sulfate adenyltransferase (EC 2.7.7.4), encoded by NODE_24_length_53714_cov_546_195910_22.
- Acetyl-CoA + L-Serine <=> O-Acetyl-L-serine + CoA in the cytosol. Serine O-acetyltransferase (EC 2.3.1.30), encoded by NODE_19_length_84922_cov_13_021262_90.
- O-Acetyl-L-serine + Reduced thioredoxin + Thiosulfate => Acetate + L-Cysteine + H+ + Sulfite + Oxidized thioredoxin in the cytosol. Cysteine synthase  Thiosulfate (EC 2.5.1.47, 2.5.1.49, 4.2.99.8), encoded by NODE_21_length_62508_cov_17_322500_11.
- O-Acetyl-L-serine + Thiosulfate => Acetate + S-Sulfo-L-cysteine in the cytosol. O-acetyl-L-serine sulfhydrylase (EC 2.5.1.47), encoded by NODE_1_length_1559792_cov_424_645268_867 or NODE_21_length_62508_cov_17_322500_11.
- 2 Reduced glutathione + S-Sulfo-L-cysteine => L-Cysteine + Oxidized glutathione + H+ + Sulfite in the cytosol. S-sulfo-L-cysteine sulfite lyase, no gene assigned.

Subsystem: Cysteine Metabolism